One subsystem of Path2Models BMID000000142299, a genome-scale metabolic model of Butyrivibrio fibrisolvens 16/4: 3 reactions and 3 genes.
The model assigns no subsystems; reactions are grouped by the KEGG pathway of their KEGG reaction, so a group may be only a fragment of its pathway. Arrows are two-way because the pipeline did not curate directions.

reaction | equation | compartment | EC | gene rule | PMID
S-adenosylmethioninamine:spermidine 3-aminopropyltransferase | H(+) + 5'-S-methyl-5'-thioadenosine + spermine(4+) ⇌ spermidine(3+) + S-adenosylmethioninaminium | intracellular | 2.5.1.16, 2.5.1.22 | CIY_29970 | -
(R)-Pantoate:beta-alanine ligase (AMP-forming) | H(+) + diphosphate(3-) + AMP + (R)-pantothenate ⇌ beta-alanine zwitterion + ATP + (R)-pantoate | intracellular | 6.3.2.1 | CIY_23690 | -
L-aspartate 1-carboxy-lyase (beta-alanine-forming) | H(+) + L-aspartate(1-) ⇌ CO(2) + beta-alanine zwitterion | intracellular | 4.1.1.11, 4.1.1.15 | CIY_23680 | -

Subsystem: beta-Alanine metabolism